One subsystem of Reduced_model_CF_ZeLa_P8_Bio146 (LewisLabUCSD/iCHO3K), a genome-scale metabolic model of an organism or community that the file does not name: 4 reactions and 9 genes.

1. Butanoyl-CoA:oxygen 2-oxidoreductase, EC 1.3.3.6, 1.3.8.1, 1.3.8.7
   FAD + butanoyl-coa → FADH2 + crotonoyl-coa  (mitochondrion)
   Genes: Acads or Acadm or Acadsb or Acad11 or Acad9

2. (R)-3-Hydroxybutanoate:NAD+ oxidoreductase, EC 1.1.1.30
   NAD+ + (r)-3-hydroxybutanoate ⇌ H+ + NADH + acetoacetate  (mitochondrion)
   Genes: Bdh1 or Bdh1

3. 2-Hydroxyglutarate:(acceptor) 2-oxidoreductase, EC 1.1.99.2
   FAD + 2-hydroxyglutarate → 2-oxoglutarate + FADH2  (mitochondrion)
   Genes: L2hgdh or D2hgdh

4. HMR_0719
   H+ + NADH + 2-oxoglutarate → NAD+ + 2-hydroxyglutarate  (cytosol)
   Genes: Phgdh

Genes: Acads, Acadm, Acadsb, Acad11, Acad9, Bdh1, L2hgdh, D2hgdh, Phgdh

Subsystem: BUTANOATE METABOLISM